BiGG (Jingyi-Cai/OptME): PHAs Metabolism
Organism: an organism or community that the file does not name
165 reactions.
The model file names no subsystems; reactions are grouped by the subsystem or pathway that their identifiers have in BiGG, VMH, KEGG or MetaCyc, so a group may be only a fragment of its pathway.

reaction | equation | compartment | EC | gene rule | PMID
3 Hydroxyacyl ACPCoA Transacylase | (R)-3-Hydroxydecanoyl-[acyl-carrier protein] + Coenzyme A ⇌ Acyl carrier protein + (R)-Hydroxydecanoyl-CoA | cytosol | - | - | -
3 Hydroxyacyl ACPCoA Transacylase | (R)-3-Hydroxydodecanoyl-[acyl-carrier protein] + Coenzyme A ⇌ Acyl carrier protein + (R)-3-Hydroxydodecanoyl-CoA | cytosol | - | - | -
3 Hydroxyacyl ACPCoA Transacylase | (R)-3-Hydroxytetradecanoyl-[acyl-carrier protein] + Coenzyme A ⇌ Acyl carrier protein + (R)-3-hydroxytetradecanoyl-coa | cytosol | - | - | -
3 Hydroxyacyl ACPCoA Transacylase | (R)-3-hydroxy-cis-myristol-7-eoyl-[acyl-carrier protein] + Coenzyme A ⇌ Acyl carrier protein + (R)-3-hydroxy-cis-myristol-7-eoyl-CoA | cytosol | - | - | -
3 Hydroxyacyl ACPCoA Transacylase | (R)-3-Hydroxyoctanoyl-[acyl-carrier protein] + Coenzyme A ⇌ Acyl carrier protein + (R)-Hydroxyoctanoyl-CoA | cytosol | - | - | -
3 Hydroxyacyl ACPCoA Transacylase | (R)-3-hydroxy-cis-dodec-5-enoyl-[acyl-carrier protein] + Coenzyme A ⇌ Acyl carrier protein + (R)-Hydroxydodecanoyl-5-en-CoA | cytosol | - | - | -
3 Hydroxyacyl ACPCoA Transacylase | (R)-3-Hydroxyhexanoyl-[acyl-carrier protein] + Coenzyme A ⇌ Acyl carrier protein + (R)-Hydroxyhexanoyl-CoA | cytosol | - | - | -
3R  3 Hydroxyacyl CoANADP oxidoreductase | 3-Oxohexanoyl-CoA + H+ + Nicotinamide adenine dinucleotide phosphate - reduced ⇌ (R)-Hydroxyhexanoyl-CoA + Nicotinamide adenine dinucleotide phosphate | cytosol | 1.1.1.36 | - | -
3 hydroxyacyl Coa dehydratase   3R  3 hydroxyhexanoyl CoA | (R)-Hydroxyhexanoyl-CoA ⇌ H2O + Trans-Hex-2-enoyl-CoA | cytosol | - | - | -
PHAPC60 | (R)-Hydroxyhexanoyl-CoA + Medium-chain length Polyhydroxyalkanoate growing. → C6:0-Medium-chain length Polyhydroxyalkanoate + Coenzyme A | cytosol | - | - | -
DPHAPC60 | C6:0-Medium-chain length Polyhydroxyalkanoate + Coenzyme A → (R)-Hydroxyhexanoyl-CoA + Medium-chain length Polyhydroxyalkanoate growing. | cytosol | - | - | -
Poly  3 hydroxyalkanoate  polymerase | Pre existent Polyhydroxyalkanoate granule + (R)-Hydroxyhexanoyl-CoA → C60 Medium chain length aliphatic Polyhydroxyalkanoate + Coenzyme A | cytosol | - | - | -
Poly 3 hydroxyalkanoate depolymerase  C60 | C60 Medium chain length aliphatic Polyhydroxyalkanoate + H2O → Pre existent Polyhydroxyalkanoate granule + 3 hydroxyhexanoic acid + H+ | cytosol | - | - | -
Poly  3 hydroxyalkanoate  polymerase | Pre existent Polyhydroxyalkanoate granule + (R)-3-Hydroxydodecanoyl-CoA → C120 Medium chain length Polyhydroxyalkanoate + Coenzyme A | cytosol | - | - | -
Poly 3 hydroxyalkanoate depolymerase  C120 | C120 Medium chain length Polyhydroxyalkanoate + H2O → Pre existent Polyhydroxyalkanoate granule + 3 Hydroxydodecanoic acid + H+ | cytosol | - | - | -
Poly  3 hydroxyalkanoate  polymerase | Pre existent Polyhydroxyalkanoate granule + 3 hydroxy 5Z tetradecenyl CoA → C141 Medium chain length Polyhydroxyalkanoate cis 5 + Coenzyme A | cytosol | - | - | -
Poly 3 hydroxyalkanoate depolymerase  C141 | C141 Medium chain length Polyhydroxyalkanoate cis 5 + H2O → Pre existent Polyhydroxyalkanoate granule + 3 hydroxy 5Z tetradecenic acid + H+ | cytosol | - | - | -
Poly  3 hydroxyalkanoate  polymerase | Pre existent Polyhydroxyalkanoate granule + 3 hydroxy 5Z 8Z tetradecedienyl CoA → C142 Medium chain length Polyhydroxyalkanoate + Coenzyme A | cytosol | - | - | -
Poly 3 hydroxyalkanoate depolymerase  C142 | C142 Medium chain length Polyhydroxyalkanoate + H2O → Pre existent Polyhydroxyalkanoate granule + 3 hydroxy 5Z 8Z tetradecedienic acid + H+ | cytosol | - | - | -
Poly  3 hydroxyalkanoate  polymerase | Pre existent Polyhydroxyalkanoate granule + (R)-Hydroxyoctanoyl-CoA → C80 Medium chain length aliphatic Polyhydroxyalkanoate + Coenzyme A | cytosol | - | - | -
Poly 3 hydroxyalkanoate depolymerase  C80 | C80 Medium chain length aliphatic Polyhydroxyalkanoate + H2O → Pre existent Polyhydroxyalkanoate granule + 3 hydroxyoctanoic acid + H+ | cytosol | - | - | -
Poly  3 hydroxyalkanoate  polymerase  R 3 Hydroxypentanoyl CoA | Pre existent Polyhydroxyalkanoate granule + 3 Hydroxpypentoyl CoA → C50 Medium chain length aliphatic Polyhydroxyalkanoate + Coenzyme A | cytosol | - | - | -
Poly 3 hydroxyalkanoate depolymerase  C50 | C50 Medium chain length aliphatic Polyhydroxyalkanoate + H2O → Pre existent Polyhydroxyalkanoate granule + 3 Hydroxypentanoic acid + H+ | cytosol | - | - | -
Poly  3 hydroxyalkanoate  polymerase  R 3 Hydroxyphenyldecanoyl CoA | Pre existent Polyhydroxyalkanoate granule + 3 Hydroxyphenyldecanoyl CoA → C100 Medium chain length phenyl Polyhydroxyalkanoate + Coenzyme A | cytosol | - | - | -
Poly 3 hydroxyalkanoate depolymerase  Phenyl C100 | C100 Medium chain length phenyl Polyhydroxyalkanoate + H2O → Pre existent Polyhydroxyalkanoate granule + 3 Hydroxy 10 phenyldecanoic acid + H+ | cytosol | - | - | -
Poly  3 hydroxyalkanoate  polymerase  R 3 Hydroxyphenylhexanoyl CoA | Pre existent Polyhydroxyalkanoate granule + 3 Hydroxyphenylhexanoyl CoA → C60 Medium chaing length phenyl Polyhydroxyalkanoate + Coenzyme A | cytosol | - | - | -
Poly 3 hydroxyalkanoate depolymerase  Phenyl C60 | C60 Medium chaing length phenyl Polyhydroxyalkanoate + H2O → Pre existent Polyhydroxyalkanoate granule + 3 Hydroxy 6 phenylhexanoic acid + H+ | cytosol | - | - | -
Poly  3 hydroxyalkanoate  polymerase  R 3 Hydroxyphenyloctanoyl CoA | Pre existent Polyhydroxyalkanoate granule + 3 Hydroxyphenyloctanoyl CoA → C80 Medium chain length phenyl Polyhydroxyalkanoate + Coenzyme A | cytosol | - | - | -
Poly 3 hydroxyalkanoate depolymerase  Phenyl C80 | C80 Medium chain length phenyl Polyhydroxyalkanoate + H2O → Pre existent Polyhydroxyalkanoate granule + 3 Hydroxy 8 phenyloctanoic acid + H+ | cytosol | - | - | -
Poly  3 hydroxyalkanoate  polymerase  R 3 Hydroxyphenylnonanoyl CoA | Pre existent Polyhydroxyalkanoate granule + 3 Hydroxyphenylnonanoyl CoA → C90 Medium chain length phenyl Polyhydroxyalkanoate + Coenzyme A | cytosol | - | - | -
Poly 3 hydroxyalkanoate depolymerase  Phenyl C90 | C90 Medium chain length phenyl Polyhydroxyalkanoate + H2O → Pre existent Polyhydroxyalkanoate granule + 3 Hydroxy 9 phenylnonanoic acid + H+ | cytosol | - | - | -
Poly  3 hydroxyalkanoate  polymerase  R 3 Hydroxyacetylthiohexanoyl CoA | Pre existent Polyhydroxyalkanoate granule + 3 Hydroxy 6 acetylthiohexanoyl CoA → C60 Medium chain length acetylthio Polyhydroxyalkanoate + Coenzyme A | cytosol | - | - | -
Poly 3 hydroxyalkanoate depolymerase  Acetylthio C60 | C60 Medium chain length acetylthio Polyhydroxyalkanoate + H2O → Pre existent Polyhydroxyalkanoate granule + 3 Hydroxy 6acetylthiohexanoic acid + H+ | cytosol | - | - | -
Poly  3 hydroxyalkanoate  polymerase | Pre existent Polyhydroxyalkanoate granule + (R)-Hydroxydecanoyl-CoA → C100 Medium chain length aliphatic Polyhydroxyalkanote + Coenzyme A | cytosol | - | - | -
Poly 3 hydroxyalkanoate depolymerase  C100 | C100 Medium chain length aliphatic Polyhydroxyalkanote + H2O → Pre existent Polyhydroxyalkanoate granule + 3 hydroxydecanoic acid + H+ | cytosol | - | - | -
Poly  3 hydroxyalkanoate  polymerase | Pre existent Polyhydroxyalkanoate granule + 3 Hydroxy 4Z decenoyl CoA → C101 Medium chain length aliphatic Polyhydroxyalkanote + Coenzyme A | cytosol | - | - | -
Poly 3 hydroxyalkanoate depolymerase  C101 | C101 Medium chain length aliphatic Polyhydroxyalkanote + H2O → Pre existent Polyhydroxyalkanoate granule + 3 Hydroxy 4Z decenic acid + H+ | cytosol | - | - | -
Poly  3 hydroxyalkanoate  polymerase | Pre existent Polyhydroxyalkanoate granule + (R)-Hydroxydodecanoyl-5-en-CoA → C121 Medium chain length Polylydroxyalkanoate + Coenzyme A | cytosol | - | - | -
Poly 3 hydroxyalkanoate depolymerase  C121 | C121 Medium chain length Polylydroxyalkanoate + H2O → Pre existent Polyhydroxyalkanoate granule + 3 Hydroxydodecanoic 5 en acid + H+ | cytosol | - | - | -
Poly  3 hydroxyalkanoate  polymerase | Pre existent Polyhydroxyalkanoate granule + 3 hydroxy 6Z dodedecenyl CoA → C121d5 Medium chain length Polyhydroxyalkanoate + Coenzyme A | cytosol | - | - | -
Poly 3 hydroxyalkanoate depolymerase  C121d6 | C121d5 Medium chain length Polyhydroxyalkanoate + H2O → Pre existent Polyhydroxyalkanoate granule + 3 Hydroxydodecanoic 6 en acid + H+ | cytosol | - | - | -
Poly  3 hydroxyalkanoate  polymerase | Pre existent Polyhydroxyalkanoate granule + (R)-3-hydroxytetradecanoyl-coa → C140 Medium chain length Polylydroxyalkanoate + Coenzyme A | cytosol | - | - | -
Poly 3 hydroxyalkanoate depolymerase  C140 | C140 Medium chain length Polylydroxyalkanoate + H2O → Pre existent Polyhydroxyalkanoate granule + 3 Hydroxytetradecanoic acid + H+ | cytosol | - | - | -
Poly  3 hydroxyalkanoate  polymerase | Pre existent Polyhydroxyalkanoate granule + (R)-3-hydroxy-cis-myristol-7-eoyl-CoA → C141 Medium chain length Polyhydroxyalkanoate + Coenzyme A | cytosol | - | - | -
Poly 3 hydroxyalkanoate depolymerase  C141 | C141 Medium chain length Polyhydroxyalkanoate + H2O → Pre existent Polyhydroxyalkanoate granule + 3 hydroxy cis myristol 7 en + H+ | cytosol | - | - | -
Poly  3 hydroxyalkanoate  polymerase  R 3 Hydroxybutanoyl CoA | (R)-3-Hydroxybutyryl-CoA + Pre existent Polyhydroxyalkanoate granule → C40 Medium chain length aliphatic Polyhydroxyalcanoate + Coenzyme A | cytosol | - | - | -
Poly 3 hydroxyalkanoate depolymerase  C40 | C40 Medium chain length aliphatic Polyhydroxyalcanoate + H2O → Pre existent Polyhydroxyalkanoate granule + (R)-3-Hydroxybutanoate + H+ | cytosol | - | - | -
Poly  3 hydroxyalkanoate  polymerase  R 3 Hydroxyheptanoyl CoA | Pre existent Polyhydroxyalkanoate granule + 3 Hydroxyheptanoyl CoA → C70 Medium chain length aliphatic Polyhydroxyalkanoate + Coenzyme A | cytosol | - | - | -
Poly 3 hydroxyalkanoate depolymerase  C70 | C70 Medium chain length aliphatic Polyhydroxyalkanoate + H2O → Pre existent Polyhydroxyalkanoate granule + 3 hydroxyheptanoic acid + H+ | cytosol | - | - | -
Poly  3 hydroxyalkanoate  polymerase  R 3 Hydroxynonanoyl CoA | Pre existent Polyhydroxyalkanoate granule + 3 Hydroxynonanoyl CoA → C90 Medium chain length aliphatic Polyhydroxyalkanoate + Coenzyme A | cytosol | - | - | -
Poly 3 hydroxyalkanoate depolymerase  C90 | C90 Medium chain length aliphatic Polyhydroxyalkanoate + H2O → Pre existent Polyhydroxyalkanoate granule + 3 hydroxynonanoic acid + H+ | cytosol | - | - | -
Poly  3 hydroxyalkanoate  polymerase  R 3 Hydroxyphenylbutyryl CoA | Pre existent Polyhydroxyalkanoate granule + 3 Hydroxyphenylbutanoyl CoA → C40 Medium chain length phenyl Polyhydroxyalkanoate + Coenzyme A | cytosol | - | - | -
Poly 3 hydroxyalkanoate depolymerase  Phenyl C40 | C40 Medium chain length phenyl Polyhydroxyalkanoate + H2O → Pre existent Polyhydroxyalkanoate granule + 3 Hydroxyphenylbutanoic acid + H+ | cytosol | - | - | -
Poly  3 hydroxyalkanoate  polymerase  R 3 Hydroxyphenylpentanoyl CoA | Pre existent Polyhydroxyalkanoate granule + 3 Hydroxyphenylpentanoyl CoA → C50 Medium chaing length phenyl Polyhydroxyalkanoate + Coenzyme A | cytosol | - | - | -
Poly 3 hydroxyalkanoate depolymerase  Phenyl C50 | C50 Medium chaing length phenyl Polyhydroxyalkanoate + H2O → Pre existent Polyhydroxyalkanoate granule + 3 Hydroxy 5 phenylpentanoic acic + H+ | cytosol | - | - | -
Poly  3 hydroxyalkanoate  polymerase  R 3 Hydroxyphenylheptanoyl CoA | Pre existent Polyhydroxyalkanoate granule + 3 Hydroxyphenylheptanoyl CoA → C70 Medium chain length phenyl Polyhydroxyalkanoate + Coenzyme A | cytosol | - | - | -
Poly 3 hydroxyalkanoate depolymerase  Phenyl C70 | C70 Medium chain length phenyl Polyhydroxyalkanoate + H2O → Pre existent Polyhydroxyalkanoate granule + 3 Hydroxy 7 phenylheptanoic acid + H+ | cytosol | - | - | -
Poly  3 hydroxyalkanoate  polymerase  R 3 Hydroxyacetylthiobutanoyl CoA | Pre existent Polyhydroxyalkanoate granule + 3 Hydroxy 4 acetylthiobutanyl CoA → C40 Medium chain length acetylthio Polyhydroxyalkanoate + Coenzyme A | cytosol | - | - | -
Poly 3 hydroxyalkanoate depolymerase  Acetylthio C40 | C40 Medium chain length acetylthio Polyhydroxyalkanoate + H2O → Pre existent Polyhydroxyalkanoate granule + 3 Hydroxy 4 acetylthiobutanoic acid + H+ | cytosol | - | - | -
R 3 Hydroxyacid Acyl CoA Synthetase  Acetylthio C40 | 3 Hydroxy 4 acetylthiobutanoic acid + ATP + Coenzyme A → 3 Hydroxy 4 acetylthiobutanyl CoA + AMP + Diphosphate | cytosol | - | - | -
R hydroxy acetylthio acyl CoA thioesterase  Acetylthio C40 | 3 Hydroxy 4 acetylthiobutanyl CoA + H2O → 3 Hydroxy 4 acetylthiobutanoic acid + Coenzyme A + H+ | cytosol | - | - | -
3 hydroxyacyl Coa dehydratase   3R  3 hydroxy 4 acetylthiobutanoyl CoA | 3 Hydroxy 4 acetylthiobutanyl CoA ⇌ 4 acetylthiobut 2 enoyl CoA + H2O | cytosol | - | - | -
R 3 Hydroxyacid Acyl CoA Synthetase  Phenyl C70 | 3 Hydroxy 7 phenylheptanoic acid + ATP + Coenzyme A → 3 Hydroxyphenylheptanoyl CoA + AMP + Diphosphate | cytosol | - | - | -
3 hydroxyacyl Coa dehydratase   3R  3 hydroxyphenylheptanoyl CoA | 3 Hydroxyphenylheptanoyl CoA ⇌ H2O + Phenyl hepta 2 enoyl CoA | cytosol | - | - | -
R hydroxy phenyl acyl CoA thioesterase  Phenyl C70 | 3 Hydroxyphenylheptanoyl CoA + H2O → 3 Hydroxy 7 phenylheptanoic acid + Coenzyme A + H+ | cytosol | - | - | -
R  Hydroxyacyl CoANADP oxidoreductase | 3 Oxophenylheptanoyl CoA + H+ + Nicotinamide adenine dinucleotide phosphate - reduced ⇌ 3 Hydroxyphenylheptanoyl CoA + Nicotinamide adenine dinucleotide phosphate | cytosol | - | - | -
R 3 Hydroxyacid Acyl CoA Synthetase  Phenyl C50 | 3 Hydroxy 5 phenylpentanoic acic + ATP + Coenzyme A → 3 Hydroxyphenylpentanoyl CoA + AMP + Diphosphate | cytosol | - | - | -
3 hydroxyacyl Coa dehydratase   3R  3 hydroxyphenylpentanoyl CoA | 3 Hydroxyphenylpentanoyl CoA ⇌ H2O + Phenyl pent 2 enoyl CoA | cytosol | - | - | -
R hydroxy phenyl acyl CoA thioesterase  Phenyl C50 | 3 Hydroxyphenylpentanoyl CoA + H2O → 3 Hydroxy 5 phenylpentanoic acic + Coenzyme A + H+ | cytosol | - | - | -
R  Hydroxyacyl CoANADP oxidoreductase | 3 Oxophenylpentanoyl CoA + H+ + Nicotinamide adenine dinucleotide phosphate - reduced ⇌ 3 Hydroxyphenylpentanoyl CoA + Nicotinamide adenine dinucleotide phosphate | cytosol | - | - | -
R 3 Hydroxyacid Acyl CoA Synthetase  Phenyl C40 | 3 Hydroxyphenylbutanoic acid + ATP + Coenzyme A → 3 Hydroxyphenylbutanoyl CoA + AMP + Diphosphate | cytosol | - | - | -
R hydroxy phenyl acyl CoA thioesterase  Phenyl C40 | 3 Hydroxyphenylbutanoyl CoA + H2O → 3 Hydroxyphenylbutanoic acid + Coenzyme A + H+ | cytosol | - | - | -
R  Hydroxyacyl CoANADP oxidoreductase | 3 Oxophenylbutanoyl CoA + H+ + Nicotinamide adenine dinucleotide phosphate - reduced ⇌ 3 Hydroxyphenylbutanoyl CoA + Nicotinamide adenine dinucleotide phosphate | cytosol | - | - | -
3 hydroxyacyl Coa dehydratase   3R  3 hydroxyphenylbutanoyl CoA | 3 Hydroxyphenylbutanoyl CoA ⇌ H2O + 4 Phenyl but 2 enoyl CoA | cytosol | - | - | -
R 3 Hydroxyacid Acyl CoA Synthetase  C90 | 3 hydroxynonanoic acid + ATP + Coenzyme A → 3 Hydroxynonanoyl CoA + AMP + Diphosphate | cytosol | - | - | -
3 hydroxyacyl Coa dehydratase   3R  3 hydroxynonanoyl CoA | 3 Hydroxynonanoyl CoA ⇌ H2O + Nona 2 enoyl CoA | cytosol | - | - | -
R hydroxy acyl CoA thioesterase  C90 | 3 Hydroxynonanoyl CoA + H2O → 3 hydroxynonanoic acid + Coenzyme A + H+ | cytosol | - | - | -
3R  3 Hydroxyacyl CoANADP oxidoreductase | 3 Oxononanoyl CoA + H+ + Nicotinamide adenine dinucleotide phosphate - reduced ⇌ 3 Hydroxynonanoyl CoA + Nicotinamide adenine dinucleotide phosphate | cytosol | - | - | -
R 3 Hydroxyacid Acyl CoA Synthetase  C70 | 3 hydroxyheptanoic acid + ATP + Coenzyme A → 3 Hydroxyheptanoyl CoA + AMP + Diphosphate | cytosol | - | - | -
R hydroxy acyl CoA thioesterase  C70 | 3 Hydroxyheptanoyl CoA + H2O → 3 hydroxyheptanoic acid + Coenzyme A + H+ | cytosol | - | - | -
3R  3 Hydroxyacyl CoANADP oxidoreductase | 3 oxoheptanoyl CoA + H+ + Nicotinamide adenine dinucleotide phosphate - reduced ⇌ 3 Hydroxyheptanoyl CoA + Nicotinamide adenine dinucleotide phosphate | cytosol | - | - | -
3 hydroxyacyl Coa dehydratase   3R  3 hydroxyheptanoyl CoA | 3 Hydroxyheptanoyl CoA ⇌ H2O + Hep 2 enoyl CoA | cytosol | - | - | -
R 3 Hydroxyacid Acyl CoA Synthetase  C40 | ATP + (R)-3-Hydroxybutanoate + Coenzyme A → (R)-3-Hydroxybutyryl-CoA + AMP + Diphosphate | cytosol | - | - | -
R 3 Hydroxyacid Acyl CoA Synthetase  C141 | 3 hydroxy cis myristol 7 en + ATP + Coenzyme A → (R)-3-hydroxy-cis-myristol-7-eoyl-CoA + AMP + Diphosphate | cytosol | - | - | -
3 hydroxyacyl Coa dehydratase   3R  3 hydroxy  7Z  tetradecenyl CoA | (R)-3-hydroxy-cis-myristol-7-eoyl-CoA ⇌ H2O + Trans cis tetradeca 2 7 dienoyl CoA | cytosol | - | - | -
R hydroxy acyl CoA thioesterase  C141 | (R)-3-hydroxy-cis-myristol-7-eoyl-CoA + H2O → 3 hydroxy cis myristol 7 en + Coenzyme A + H+ | cytosol | - | - | -
PHAPC141 | (R)-3-hydroxy-cis-myristol-7-eoyl-CoA + Medium-chain length Polyhydroxyalkanoate growing. → C14:1-Medium-chain length Polyhydroxyalkanoate. + Coenzyme A | cytosol | - | - | -
DPHAPC141 | C14:1-Medium-chain length Polyhydroxyalkanoate. + Coenzyme A → (R)-3-hydroxy-cis-myristol-7-eoyl-CoA + Medium-chain length Polyhydroxyalkanoate growing. | cytosol | - | - | -
R  Hydroxyacyl CoANADP oxidoreductase | 3 oxo 7Z tetradecenyl CoA + H+ + Nicotinamide adenine dinucleotide phosphate - reduced ⇌ (R)-3-hydroxy-cis-myristol-7-eoyl-CoA + Nicotinamide adenine dinucleotide phosphate | cytosol | - | - | -
PHAPC100 | (R)-Hydroxydecanoyl-CoA + Medium-chain length Polyhydroxyalkanoate growing. → C10:0-Medium-chain length Polyhydroxyalkanoate. + Coenzyme A | cytosol | - | - | -
PHA | C10:0-Medium-chain length Polyhydroxyalkanoate. + C12:0-Medium-chain length Polyhydroxyalkanoate. + C6:0-Medium-chain length Polyhydroxyalkanoate + C8:0-Medium-chain length Polyhydroxyalkanoate. ⇌ Medium-chain length Polyhydroxyalkanoate (Total) | cytosol | - | - | -
DPHAPC100 | C10:0-Medium-chain length Polyhydroxyalkanoate. + Coenzyme A → (R)-Hydroxydecanoyl-CoA + Medium-chain length Polyhydroxyalkanoate growing. | cytosol | - | - | -
3R  3 Hydroxyacyl CoANADP oxidoreductase | 3-Oxodecanoyl-CoA + H+ + Nicotinamide adenine dinucleotide phosphate - reduced ⇌ (R)-Hydroxydecanoyl-CoA + Nicotinamide adenine dinucleotide phosphate | cytosol | 1.1.1.36 | - | -
3 hydroxyacyl Coa dehydratase   3R  3 hydroxydecanoyl CoA | (R)-Hydroxydecanoyl-CoA ⇌ Trans-Dec-2-enoyl-CoA + H2O | cytosol | - | - | -
R hydroxy acyl CoA thioesterase  C100 | (R)-Hydroxydecanoyl-CoA + H2O → 3 hydroxydecanoic acid + Coenzyme A + H+ | cytosol | - | - | -
R 3 Hydroxyacid Acyl CoA Synthetase  C100 | 3 hydroxydecanoic acid + ATP + Coenzyme A → (R)-Hydroxydecanoyl-CoA + AMP + Diphosphate | cytosol | - | - | -
PHAPC120 | (R)-3-Hydroxydodecanoyl-CoA + Medium-chain length Polyhydroxyalkanoate growing. → C12:0-Medium-chain length Polyhydroxyalkanoate. + Coenzyme A | cytosol | - | - | -
DPHAPC120 | C12:0-Medium-chain length Polyhydroxyalkanoate. + Coenzyme A → (R)-3-Hydroxydodecanoyl-CoA + Medium-chain length Polyhydroxyalkanoate growing. | cytosol | - | - | -
R  Hydroxyacyl CoANADP oxidoreductase | 3-Oxododecanoyl-CoA + H+ + Nicotinamide adenine dinucleotide phosphate - reduced ⇌ (R)-3-Hydroxydodecanoyl-CoA + Nicotinamide adenine dinucleotide phosphate | cytosol | - | - | -
3 hydroxyacyl Coa dehydratase   3R  3 hydroxydodecanoyl CoA | (R)-3-Hydroxydodecanoyl-CoA ⇌ Trans-Dodec-2-enoyl-CoA + H2O | cytosol | - | - | -
R hydroxy acyl CoA thioesterase  C120 | (R)-3-Hydroxydodecanoyl-CoA + H2O → 3 Hydroxydodecanoic acid + Coenzyme A + H+ | cytosol | - | - | -
R 3 Hydroxyacid Acyl CoA Synthetase  C120 | 3 Hydroxydodecanoic acid + ATP + Coenzyme A → (R)-3-Hydroxydodecanoyl-CoA + AMP + Diphosphate | cytosol | - | - | -
PHAPC121 | (R)-Hydroxydodecanoyl-5-en-CoA + Medium-chain length Polyhydroxyalkanoate growing. → C12:1-Medium-chain length Polyhydroxyalkanoate. + Coenzyme A | cytosol | - | - | -
DPHAPC121 | C12:1-Medium-chain length Polyhydroxyalkanoate. + Coenzyme A → (R)-Hydroxydodecanoyl-5-en-CoA + Medium-chain length Polyhydroxyalkanoate growing. | cytosol | - | - | -
R hydroxy acyl CoA thioesterase  C121 | (R)-Hydroxydodecanoyl-5-en-CoA + H2O → 3 Hydroxydodecanoic 5 en acid + Coenzyme A + H+ | cytosol | - | - | -
R 3 Hydroxyacid Acyl CoA Synthetase  C121 | 3 Hydroxydodecanoic 5 en acid + ATP + Coenzyme A → (R)-Hydroxydodecanoyl-5-en-CoA + AMP + Diphosphate | cytosol | - | - | -
R  Hydroxyacyl CoANADP oxidoreductase | 3 oxo 5Z dodedecenyl CoA + H+ + Nicotinamide adenine dinucleotide phosphate - reduced ⇌ (R)-Hydroxydodecanoyl-5-en-CoA + Nicotinamide adenine dinucleotide phosphate | cytosol | - | - | -
3 hydroxyacyl Coa dehydratase   3R  3 hydroxy  5Z  dodedecenyl CoA | (R)-Hydroxydodecanoyl-5-en-CoA ⇌ Trans cis dodedeca 2 5 dienoyl CoA + H2O | cytosol | - | - | -
PHAPC140 | (R)-3-hydroxytetradecanoyl-coa + Medium-chain length Polyhydroxyalkanoate growing. → C14:0-Medium-chain length Polyhydroxyalkanoate. + Coenzyme A | cytosol | - | - | -
DPHAPC140 | C14:0-Medium-chain length Polyhydroxyalkanoate. + Coenzyme A → (R)-3-hydroxytetradecanoyl-coa + Medium-chain length Polyhydroxyalkanoate growing. | cytosol | - | - | -
3R  3 Hydroxyacyl CoANADP oxidoreductase | 3-Oxotetradecanoyl-CoA + H+ + Nicotinamide adenine dinucleotide phosphate - reduced ⇌ (R)-3-hydroxytetradecanoyl-coa + Nicotinamide adenine dinucleotide phosphate | cytosol | 1.1.1.36 | - | -
3 hydroxyacyl Coa dehydratase   3R  3 hydroxytetradecanoyl CoA | (R)-3-hydroxytetradecanoyl-coa ⇌ H2O + Trans-Tetradec-2-enoyl-CoA | cytosol | - | - | -
R hydroxy acyl CoA thioesterase  C140 | (R)-3-hydroxytetradecanoyl-coa + H2O → 3 Hydroxytetradecanoic acid + Coenzyme A + H+ | cytosol | - | - | -
R 3 Hydroxyacid Acyl CoA Synthetase  C140 | 3 Hydroxytetradecanoic acid + ATP + Coenzyme A → (R)-3-hydroxytetradecanoyl-coa + AMP + Diphosphate | cytosol | - | - | -
PHAPC80 | (R)-Hydroxyoctanoyl-CoA + Medium-chain length Polyhydroxyalkanoate growing. → C8:0-Medium-chain length Polyhydroxyalkanoate. + Coenzyme A | cytosol | - | - | -
DPHAPC80 | C8:0-Medium-chain length Polyhydroxyalkanoate. + Coenzyme A → (R)-Hydroxyoctanoyl-CoA + Medium-chain length Polyhydroxyalkanoate growing. | cytosol | - | - | -
3R  3 Hydroxyacyl CoANADP oxidoreductase | 3-Oxooctanoyl-CoA + H+ + Nicotinamide adenine dinucleotide phosphate - reduced ⇌ (R)-Hydroxyoctanoyl-CoA + Nicotinamide adenine dinucleotide phosphate | cytosol | 1.1.1.36 | - | -
R hydroxy acyl CoA thioesterase  C80 | (R)-Hydroxyoctanoyl-CoA + H2O → 3 hydroxyoctanoic acid + Coenzyme A + H+ | cytosol | - | - | -
R 3 Hydroxyacid Acyl CoA Synthetase  C80 | 3 hydroxyoctanoic acid + ATP + Coenzyme A → (R)-Hydroxyoctanoyl-CoA + AMP + Diphosphate | cytosol | - | - | -
3 hydroxyacyl Coa dehydratase   3R  3 hydroxyoctanoyl CoA | (R)-Hydroxyoctanoyl-CoA ⇌ H2O + Trans-Oct-2-enoyl-CoA | cytosol | - | - | -
R 3 Hydroxyacid Acyl CoA Synthetase  C121d6 | 3 Hydroxydodecanoic 6 en acid + ATP + Coenzyme A → 3 hydroxy 6Z dodedecenyl CoA + AMP + Diphosphate | cytosol | - | - | -
R hydroxy acyl CoA thioesterase  C121d6 | 3 hydroxy 6Z dodedecenyl CoA + H2O → 3 Hydroxydodecanoic 6 en acid + Coenzyme A + H+ | cytosol | - | - | -
3 hydroxyacyl Coa dehydratase   R  3 hydroxy  6Z  dodedecenyl CoA | 3 hydroxy 6Z dodedecenyl CoA ⇌ Trans cis dodedec 2 6 dienoyl CoA + H2O | cytosol | - | - | -
R  Hydroxyacyl CoANADP oxidoreductase | 3 oxo 6Z dodedecenyl CoA + H+ + Nicotinamide adenine dinucleotide phosphate - reduced ⇌ 3 hydroxy 6Z dodedecenyl CoA + Nicotinamide adenine dinucleotide phosphate | cytosol | - | - | -
R 3 Hydroxyacid Acyl CoA Synthetase  C101 | 3 Hydroxy 4Z decenic acid + ATP + Coenzyme A → 3 Hydroxy 4Z decenoyl CoA + AMP + Diphosphate | cytosol | - | - | -
3 hydroxyacyl Coa dehydratase   R  3 hydroxy  4Z  decenyl CoA | 3 Hydroxy 4Z decenoyl CoA ⇌ 2 trans 4 cis decadienoyl CoA + H2O | cytosol | - | - | -
R hydroxy phenyl acyl CoA thioesterase  C101 | 3 Hydroxy 4Z decenoyl CoA + H2O → 3 Hydroxy 4Z decenic acid + Coenzyme A + H+ | cytosol | - | - | -
3R  3 Hydroxyacyl CoANADP oxidoreductase | 3 oxo 4Z decenoyl CoA + H+ + Nicotinamide adenine dinucleotide phosphate - reduced ⇌ 3 Hydroxy 4Z decenoyl CoA + Nicotinamide adenine dinucleotide phosphate | cytosol | - | - | -
R 3 Hydroxyacid Acyl CoA Synthetase  Acetylthio C60 | 3 Hydroxy 6acetylthiohexanoic acid + ATP + Coenzyme A → 3 Hydroxy 6 acetylthiohexanoyl CoA + AMP + Diphosphate | cytosol | - | - | -
3 hydroxyacyl Coa dehydratase   3R  3 hydroxy 6 acetylthiohexanoyl CoA | 3 Hydroxy 6 acetylthiohexanoyl CoA ⇌ 6 acetylthiohex 2 enoyl CoA + H2O | cytosol | - | - | -
R  Hydroxyacyl CoANADP oxidoreductase | 3 Oxo 6 acetylthiohexanoyl CoA + H+ + Nicotinamide adenine dinucleotide phosphate - reduced ⇌ 3 Hydroxy 6 acetylthiohexanoyl CoA + Nicotinamide adenine dinucleotide phosphate | cytosol | - | - | -
R hydroxy acetylthio acyl CoA thioesterase  Acetylthio C60 | 3 Hydroxy 6 acetylthiohexanoyl CoA + H2O → 3 Hydroxy 6acetylthiohexanoic acid + Coenzyme A + H+ | cytosol | - | - | -
R 3 Hydroxyacid Acyl CoA Synthetase  Phenyl C90 | 3 Hydroxy 9 phenylnonanoic acid + ATP + Coenzyme A → 3 Hydroxyphenylnonanoyl CoA + AMP + Diphosphate | cytosol | - | - | -
3 hydroxyacyl Coa dehydratase   3R  3 hydroxyphenylnonanoyl CoA | 3 Hydroxyphenylnonanoyl CoA ⇌ H2O + Phenyl nona 2 enoyl CoA | cytosol | - | - | -
R hydroxy phenyl acyl CoA thioesterase  Phenyl C90 | 3 Hydroxyphenylnonanoyl CoA + H2O → 3 Hydroxy 9 phenylnonanoic acid + Coenzyme A + H+ | cytosol | - | - | -
R  Hydroxyacyl CoANADP oxidoreductase | 3 Oxophenylnonanoyl CoA + H+ + Nicotinamide adenine dinucleotide phosphate - reduced ⇌ 3 Hydroxyphenylnonanoyl CoA + Nicotinamide adenine dinucleotide phosphate | cytosol | - | - | -
R 3 Hydroxyacid Acyl CoA Synthetase  Phenyl C80 | 3 Hydroxy 8 phenyloctanoic acid + ATP + Coenzyme A → 3 Hydroxyphenyloctanoyl CoA + AMP + Diphosphate | cytosol | - | - | -
R hydroxy phenyl acyl CoA thioesterase  Phenyl C80 | 3 Hydroxyphenyloctanoyl CoA + H2O → 3 Hydroxy 8 phenyloctanoic acid + Coenzyme A + H+ | cytosol | - | - | -
3 hydroxyacyl Coa dehydratase   3R  3 hydroxyphenyloctanoyl CoA | 3 Hydroxyphenyloctanoyl CoA ⇌ H2O + Phenyl octa 2 enoyl CoA | cytosol | - | - | -
R  Hydroxyacyl CoANADP oxidoreductase | 3 Oxophenyloctanoyl CoA + H+ + Nicotinamide adenine dinucleotide phosphate - reduced ⇌ 3 Hydroxyphenyloctanoyl CoA + Nicotinamide adenine dinucleotide phosphate | cytosol | - | - | -
R 3 Hydroxyacid Acyl CoA Synthetase  Phenyl C60 | 3 Hydroxy 6 phenylhexanoic acid + ATP + Coenzyme A → 3 Hydroxyphenylhexanoyl CoA + AMP + Diphosphate | cytosol | - | - | -
3 hydroxyacyl Coa dehydratase   3R  3 hydroxyphenylhexanoyl CoA | 3 Hydroxyphenylhexanoyl CoA ⇌ H2O + Phenyl hexa 2 enoyl CoA | cytosol | - | - | -
R hydroxy phenyl acyl CoA thioesterase  Phenyl C60 | 3 Hydroxyphenylhexanoyl CoA + H2O → 3 Hydroxy 6 phenylhexanoic acid + Coenzyme A + H+ | cytosol | - | - | -
R  Hydroxyacyl CoANADP oxidoreductase | 3 Oxophenylhexanoyl CoA + H+ + Nicotinamide adenine dinucleotide phosphate - reduced ⇌ 3 Hydroxyphenylhexanoyl CoA + Nicotinamide adenine dinucleotide phosphate | cytosol | - | - | -
R 3 Hydroxyacid Acyl CoA Synthetase  Phenyl C100 | 3 Hydroxy 10 phenyldecanoic acid + ATP + Coenzyme A → 3 Hydroxyphenyldecanoyl CoA + AMP + Diphosphate | cytosol | - | - | -
3 hydroxyacyl Coa dehydratase   3R  3 hydroxyphenyldecanoyl CoA | 3 Hydroxyphenyldecanoyl CoA ⇌ H2O + Phenyl deca 2 enoyl CoA | cytosol | - | - | -
R hydroxy phenyl acyl CoA thioesterase  Phenyl C100 | 3 Hydroxyphenyldecanoyl CoA + H2O → 3 Hydroxy 10 phenyldecanoic acid + Coenzyme A + H+ | cytosol | - | - | -
R  Hydroxyacyl CoANADP oxidoreductase | 3 Oxophenyldecanoyl CoA + H+ + Nicotinamide adenine dinucleotide phosphate - reduced ⇌ 3 Hydroxyphenyldecanoyl CoA + Nicotinamide adenine dinucleotide phosphate | cytosol | - | - | -
R 3 Hydroxyacid Acyl CoA Synthetase  C50 | 3 Hydroxypentanoic acid + ATP + Coenzyme A → 3 Hydroxpypentoyl CoA + AMP + Diphosphate | cytosol | - | - | -
3 hydroxyacyl Coa dehydratase   3R  3 hydroxypentanoyl CoA | 3 Hydroxpypentoyl CoA ⇌ H2O + Pent-2-enoyl-CoA | cytosol | - | - | -
R hydroxy acyl CoA thioesterase  C50 | 3 Hydroxpypentoyl CoA + H2O → 3 Hydroxypentanoic acid + Coenzyme A + H+ | cytosol | - | - | -
R 3 Hydroxyacid Acyl CoA Synthetase  C142 | 3 hydroxy 5Z 8Z tetradecedienic acid + ATP + Coenzyme A → 3 hydroxy 5Z 8Z tetradecedienyl CoA + AMP + Diphosphate | cytosol | - | - | -
3 hydroxyacyl Coa dehydratase   3R  3 hydroxy 5Z 8Z  tetradecedienyl CoA | 3 hydroxy 5Z 8Z tetradecedienyl CoA ⇌ H2O + Trans cis cis tetradec 2 5 8 trienoyl CoA | cytosol | - | - | -
R hydroxy acyl CoA thioesterase  C142 | 3 hydroxy 5Z 8Z tetradecedienyl CoA + H2O → 3 hydroxy 5Z 8Z tetradecedienic acid + Coenzyme A + H+ | cytosol | - | - | -
R  Hydroxyacyl CoANADP oxidoreductase | 3 oxo 5Z 8Z tetradec dienyl CoA + H+ + Nicotinamide adenine dinucleotide phosphate - reduced ⇌ 3 hydroxy 5Z 8Z tetradecedienyl CoA + Nicotinamide adenine dinucleotide phosphate | cytosol | - | - | -
R 3 Hydroxyacid Acyl CoA Synthetase  C141 | 3 hydroxy 5Z tetradecenic acid + ATP + Coenzyme A → 3 hydroxy 5Z tetradecenyl CoA + AMP + Diphosphate | cytosol | - | - | -
3 hydroxyacyl Coa dehydratase   3R  3 hydroxy  5Z  tetradecenyl CoA | 3 hydroxy 5Z tetradecenyl CoA ⇌ H2O + Trans cis tetradeca 2 5 dienoyl CoA | cytosol | - | - | -
R hydroxy acyl CoA thioesterase  C141 | 3 hydroxy 5Z tetradecenyl CoA + H2O → 3 hydroxy 5Z tetradecenic acid + Coenzyme A + H+ | cytosol | - | - | -
R  Hydroxyacyl CoANADP oxidoreductase | 3 oxo 5Z tetradecenyl CoA + H+ + Nicotinamide adenine dinucleotide phosphate - reduced ⇌ 3 hydroxy 5Z tetradecenyl CoA + Nicotinamide adenine dinucleotide phosphate | cytosol | - | - | -
R 3 Hydroxyacid Acyl CoA Synthetase  C60 | 3 hydroxyhexanoic acid + ATP + Coenzyme A → (R)-Hydroxyhexanoyl-CoA + AMP + Diphosphate | cytosol | - | - | -
R hydroxy acyl CoA thioesterase  C60 | (R)-Hydroxyhexanoyl-CoA + H2O → 3 hydroxyhexanoic acid + Coenzyme A + H+ | cytosol | - | - | -
3 Hydroxy 4 Acetylthiobutanoyl CoA Hydrolase | 3 Hydroxy 4 acetylthiobutanyl CoA + H2O → 3 Hydroxy 4 acetylthiobutanoic acid + Coenzyme A + H+ | cytosol | - | - | -
R 3 Hydroxyacid Acyl CoA Synthetase  C160 | 3 Hydroxyhexadecanoic acid + ATP + Coenzyme A → 3 Hydroxyhexadecanoyl CoA + AMP + Diphosphate | cytosol | - | - | -
3 hydroxyacyl Coa dehydratase   3R  3 hydroxyhexadecanoyl CoA | 3 Hydroxyhexadecanoyl CoA ⇌ H2O + Trans-Hexadec-2-enoyl-CoA | cytosol | - | - | -
R hydroxy acyl CoA thioesterase  C160 | 3 Hydroxyhexadecanoyl CoA + H2O → 3 Hydroxyhexadecanoic acid + Coenzyme A + H+ | cytosol | - | - | -